Tyrosine metabolism in Enterococcus faecium LCT EF20
Subsystem of AGORA2 Enterococcus faecium LCT EF20, a genome-scale metabolic model of Enterococcus faecium LCT EF20, version 2.01. It holds 7 reactions and 15 genes.

1. 3, 4-Dihydroxyphenylethyleneglycol:NAD+ Oxidoreductase (34DHOXPEGOX), EC 1.1.1.1
   3,4-Dihydroxymandelaldehyde + H+ + NADH <-> 3,4-Dihydroxyphenylethyleneglycol + NAD+  (cytosol)
   Genes: WP_002292500.1 or D448_RS0108300 or WP_002293412.1 or D448_RS0105930

2. 3-Hydroxy-L-Tyrosine Carboxy-Lyase (3HLYTCL), EC 4.1.1.28
   L-dopa + H+ -> CO2 + Dopamine  (cytosol)
   Genes: 1245477.3.137.peg or 1245477.3.71.peg

3. prephenate dehydrogenase (PPND), EC 1.3.1.12
   NAD+ + Prephenate -> 3-(4-hydroxyphenyl)pyruvate + CO2 + NADH  (cytosol)
   Genes: 1245477.3.1358_15.peg

4. 4-Hydroxyphenylpyruvate:oxygen oxidoreductase (decarboxylating) (34HPPORdc)
   2 3-(4-hydroxyphenyl)pyruvate + O2 -> 2 4-hydroxyphenylacetate + 2 CO2  (cytosol)
   Genes: WP_002329771.1 or D448_RS0109205

5. Tyrosine Transaminase (TYRTA), EC 2.6.1.1, 2.6.1.5, 2.6.1.57, 2.6.1.9
   2-Oxoglutarate + L-tyrosine <-> 3-(4-hydroxyphenyl)pyruvate + L-glutamate  (cytosol)
   Genes: 1245477.3.282_21.peg or 1245477.3.469_21.peg or 1245477.3.604_21.peg

6. PrephenateNADP+ oxidoreductase(decarboxylating) (PPND2), EC 1.3.1.13
   NADP+ + Prephenate -> 3-(4-hydroxyphenyl)pyruvate + CO2 + NADPH  (cytosol)
   Genes: WP_002335745.1 or D448_RS0107305 or WP_016853379.1

7. L-Tyrosine Carboxy-Lyase (TYRCBOX), EC 4.1.1.25, 4.1.1.28
   H+ + L-tyrosine -> CO2 + Tyramine  (cytosol)
   Genes: 1245477.3.137.peg or 1245477.3.71.peg

Genes: WP_002292500.1, D448_RS0108300, WP_002293412.1, D448_RS0105930, WP_002329771.1, D448_RS0109205, 1245477.3.137.peg, 1245477.3.71.peg, 1245477.3.1358_15.peg, WP_002335745.1, D448_RS0107305, WP_016853379.1, 1245477.3.282_21.peg, 1245477.3.469_21.peg, 1245477.3.604_21.peg